Path2Models BMID000000141322: Cysteine and methionine metabolism
Organism: Rickettsia australis (strain Cutlack)
7 reactions and 4 genes.
The model assigns no subsystems; reactions are grouped by the KEGG pathway of their KEGG reaction, so a group may be only a fragment of its pathway. Arrows are two-way because the pipeline did not curate directions.

1. ATP:L-aspartate 4-phosphotransferase (MNXR861_i), EC 2.7.2.4
   ATP + L-aspartate(1-) <=> 4-phosphonato-L-aspartic acid(2-) + ADP  (intracellular)
   Genes: MC5_02175

2. L-Aspartate-4-semialdehyde:NADP+ oxidoreductase (phosphorylating) (MNXR832_i), EC 1.2.1.11
   H(+) + 4-phosphonato-L-aspartic acid(2-) + NADPH <=> L-aspartate 4-semialdehyde + NADP(+) + phosphate  (intracellular)
   Genes: MC5_05765

3. ATP:L-methionine S-adenosyltransferase (MNXR3487_i), EC 2.5.1.6
   H2O + ATP + L-methionine zwitterion <=> diphosphate(3-) + S-adenosyl-L-methionine + phosphate  (intracellular)
   Genes: MC5_01805

4. L-cysteate:2-oxoglutarate aminotransferase (MNXR31786_i), EC 2.6.1.1
   2-oxoglutarate + L-cysteate(1-) <=> 3-sulfonatopyruvate(2-) + L-glutamate  (intracellular)
   Genes: MC5_00845

5. 3-sulfino-L-alanine:2-oxoglutarate aminotransferase (MNXR54915_i), EC 2.6.1.-, 2.6.1.1
   2-oxoglutarate + 3-sulfino-L-alanine <=> 3-sulfinyl-pyruvate + L-glutamate  (intracellular)
   Genes: MC5_00845

6. L-Cysteine:2-oxoglutarate aminotransferase (MNXR30967_i), EC 2.6.1.1, 2.6.1.3
   2-oxoglutarate + L-cysteine zwitterion <=> 3-mercaptopyruvate + L-glutamate  (intracellular)
   Genes: MC5_00845

7. L-cysteine:2-oxoglutarate aminotransferase (MNXR1357_i), EC 2.6.1.1
   2-oxoglutarate + L-cysteine zwitterion <=> 3-mercaptopyruvate + glutamate(1-)  (intracellular)
   Genes: MC5_00845